One subsystem of Pre-synaptic neuron GSMM (SchroederLabWSU/ecMMU1868-TPS), a genome-scale metabolic model of Mus musculus: 1091 reactions and 60 genes (part 4 of 7).

reaction | equation | compartment | EC | gene rule | PMID
Very-Long-Chain 3-Oxoacyl Coenzyme A Synthase | (11Z,14Z)-Icosadienoyl Coenzyme A + H+ + Malonyl Coenzyme A + 126.465 prot_A0A0G2JGX5 -> 3-Oxodocasa-Cis,Cis-13,16-Dienoyl Coenzyme A + CO2 + CoA | cytoplasm | - | Elovl6 | -
Very-Long-Chain 3-Oxoacyl Coenzyme A Synthase | (11Z,14Z)-Icosadienoyl Coenzyme A + H+ + Malonyl Coenzyme A + 1.59537 prot_A0A0R4J1P7 -> 3-Oxodocasa-Cis,Cis-13,16-Dienoyl Coenzyme A + CO2 + CoA | cytoplasm | - | Elovl2 | -
Long-Chain-Fatty-Acid Coenzyme A Ligase | 11Z,14Z-Eicosadienoic Acid + ATP + CoA + 386.645 prot_D3YZ56 -> (11Z,14Z)-Icosadienoyl Coenzyme A + AMP + Diphosphate | cytoplasm | - | Acsbg1 | -
Long-Chain-Fatty-Acid Coenzyme A Ligase | 11Z,14Z-Eicosadienoic Acid + ATP + CoA + 8.35428 prot_D3Z4I4 -> (11Z,14Z)-Icosadienoyl Coenzyme A + AMP + Diphosphate | cytoplasm | - | Acsl3 | -
Long-Chain-Fatty-Acid Coenzyme A Ligase | 11Z,14Z-Eicosadienoic Acid + ATP + CoA + 12.6527 prot_Q2XU92 -> (11Z,14Z)-Icosadienoyl Coenzyme A + AMP + Diphosphate | cytoplasm | - | Acsbg2 | -
Long-Chain-Fatty-Acid Coenzyme A Ligase | 11Z,14Z-Eicosadienoic Acid + ATP + CoA + 4.91815 prot_O35488 -> (11Z,14Z)-Icosadienoyl Coenzyme A + AMP + Diphosphate | cytoplasm | - | Slc27a2 | -
Long-Chain-Fatty-Acid Coenzyme A Ligase | 11Z,14Z-Eicosadienoic Acid + ATP + CoA + 0.00151309 prot_A0A1B0GRS8 -> (11Z,14Z)-Icosadienoyl Coenzyme A + AMP + Diphosphate | cytoplasm | - | Acsl1 | -
Long-Chain-Fatty-Acid Coenzyme A Ligase | 11Z,14Z-Eicosadienoic Acid + ATP + CoA + 7.79673 prot_B1ARG5 -> (11Z,14Z)-Icosadienoyl Coenzyme A + AMP + Diphosphate | cytoplasm | - | Acsl6 | -
Long-Chain-Fatty-Acid Coenzyme A Ligase | 11Z,14Z-Eicosadienoic Acid + ATP + CoA + 2457.99 prot_A0A286YCF3 -> (11Z,14Z)-Icosadienoyl Coenzyme A + AMP + Diphosphate | cytoplasm | - | Acsl5 | -
Long-Chain-Fatty-Acid Coenzyme A Ligase | 13Z,16Z-Docosadienoic Acid + ATP + CoA + 1.50764 prot_Q9QUJ7 -> 13Z,16Z-Docosadienoyl Coenzyme A + AMP + Diphosphate | cytoplasm | - | Acsl4 | -
Long-Chain-Fatty-Acid Coenzyme A Ligase | 13Z,16Z-Docosadienoic Acid + ATP + CoA + 386.645 prot_D3YZ56 -> 13Z,16Z-Docosadienoyl Coenzyme A + AMP + Diphosphate | cytoplasm | - | Acsbg1 | -
Long-Chain-Fatty-Acid Coenzyme A Ligase | 13Z,16Z-Docosadienoic Acid + ATP + CoA + 9.04839 prot_D3Z4I4 -> 13Z,16Z-Docosadienoyl Coenzyme A + AMP + Diphosphate | cytoplasm | - | Acsl3 | -
Long-Chain-Fatty-Acid Coenzyme A Ligase | 13Z,16Z-Docosadienoic Acid + ATP + CoA + 12.344 prot_Q2XU92 -> 13Z,16Z-Docosadienoyl Coenzyme A + AMP + Diphosphate | cytoplasm | - | Acsbg2 | -
Long-Chain-Fatty-Acid Coenzyme A Ligase | 13Z,16Z-Docosadienoic Acid + ATP + CoA + 5.04031 prot_O35488 -> 13Z,16Z-Docosadienoyl Coenzyme A + AMP + Diphosphate | cytoplasm | - | Slc27a2 | -
Long-Chain-Fatty-Acid Coenzyme A Ligase | 13Z,16Z-Docosadienoic Acid + ATP + CoA + 0.00151309 prot_A0A1B0GRS8 -> 13Z,16Z-Docosadienoyl Coenzyme A + AMP + Diphosphate | cytoplasm | - | Acsl1 | -
Long-Chain-Fatty-Acid Coenzyme A Ligase | 13Z,16Z-Docosadienoic Acid + ATP + CoA + 9.34967 prot_B1ARG5 -> 13Z,16Z-Docosadienoyl Coenzyme A + AMP + Diphosphate | cytoplasm | - | Acsl6 | -
Long-Chain-Fatty-Acid Coenzyme A Ligase | 13Z,16Z-Docosadienoic Acid + ATP + CoA + 2457.99 prot_A0A286YCF3 -> 13Z,16Z-Docosadienoyl Coenzyme A + AMP + Diphosphate | cytoplasm | - | Acsl5 | -
Long-Chain-Fatty-Acid Coenzyme A Ligase | 10Z,13Z,16Z-Docosatriynoic Acid + ATP + CoA + 1.50764 prot_Q9QUJ7 -> 10Z,13Z,16Z-Docosatrienoyl Coenzyme A + AMP + Diphosphate | cytoplasm | - | Acsl4 | -
Long-Chain-Fatty-Acid Coenzyme A Ligase | 10Z,13Z,16Z-Docosatriynoic Acid + ATP + CoA + 386.645 prot_D3YZ56 -> 10Z,13Z,16Z-Docosatrienoyl Coenzyme A + AMP + Diphosphate | cytoplasm | - | Acsbg1 | -
Long-Chain-Fatty-Acid Coenzyme A Ligase | 10Z,13Z,16Z-Docosatriynoic Acid + ATP + CoA + 14.3669 prot_D3Z4I4 -> 10Z,13Z,16Z-Docosatrienoyl Coenzyme A + AMP + Diphosphate | cytoplasm | - | Acsl3 | -
Long-Chain-Fatty-Acid Coenzyme A Ligase | 10Z,13Z,16Z-Docosatriynoic Acid + ATP + CoA + 18.044 prot_Q2XU92 -> 10Z,13Z,16Z-Docosatrienoyl Coenzyme A + AMP + Diphosphate | cytoplasm | - | Acsbg2 | -
Long-Chain-Fatty-Acid Coenzyme A Ligase | 10Z,13Z,16Z-Docosatriynoic Acid + ATP + CoA + 5.5421 prot_O35488 -> 10Z,13Z,16Z-Docosatrienoyl Coenzyme A + AMP + Diphosphate | cytoplasm | - | Slc27a2 | -
Long-Chain-Fatty-Acid Coenzyme A Ligase | 10Z,13Z,16Z-Docosatriynoic Acid + ATP + CoA + 0.00151309 prot_A0A1B0GRS8 -> 10Z,13Z,16Z-Docosatrienoyl Coenzyme A + AMP + Diphosphate | cytoplasm | - | Acsl1 | -
Long-Chain-Fatty-Acid Coenzyme A Ligase | 10Z,13Z,16Z-Docosatriynoic Acid + ATP + CoA + 9.34967 prot_B1ARG5 -> 10Z,13Z,16Z-Docosatrienoyl Coenzyme A + AMP + Diphosphate | cytoplasm | - | Acsl6 | -
Long-Chain-Fatty-Acid Coenzyme A Ligase | 10Z,13Z,16Z-Docosatriynoic Acid + ATP + CoA + 2457.99 prot_A0A286YCF3 -> 10Z,13Z,16Z-Docosatrienoyl Coenzyme A + AMP + Diphosphate | cytoplasm | - | Acsl5 | -
Very-Long-Chain 3-Oxoacyl Coenzyme A Synthase | H+ + Heptadecanoyl Coenzyme A + Malonyl Coenzyme A + 0.191526 prot_D3Z136 -> 3-Oxononadecanoyl Coenzyme A + CO2 + CoA | cytoplasm | - | Elovl5 | -
Very-Long-Chain 3-Oxoacyl Coenzyme A Reductase | 3-Oxononadecanoyl Coenzyme A + H+ + NADPH + 0.767342 prot_O70503 -> 3-Hydroxynonadecanoyl Coenzyme A + NADP+ | cytoplasm | - | Hsd17b12 | -
Very-Long-Chain (3R)-3-Hydroxyacyl Coenzyme A Dehydratase | 3-Hydroxynonadecanoyl Coenzyme A + 1.27456e-05 prot_Q8K2C9 -> (2E)-Nonadecenoyl Coenzyme A + H2O | cytoplasm | - | Hacd3 | -
Very-Long-Chain Enoyl Coenzyme A Reductase | (2E)-Nonadecenoyl Coenzyme A + H+ + NADPH + 196.451 prot_Q14C44 -> Nonadecanoyl Coenzyme A + NADP+ | cytoplasm | - | Tecr | -
Very-Long-Chain Enoyl Coenzyme A Reductase | (2E)-Nonadecenoyl Coenzyme A + H+ + NADPH + 17.0749 prot_F6V7S2 -> Nonadecanoyl Coenzyme A + NADP+ | cytoplasm | - | Tecrl | -
Very-Long-Chain (3R)-3-Hydroxyacyl Coenzyme A Dehydratase | 3-Hydroxynonadecanoyl Coenzyme A + 3.35934e-06 prot_Q9CQJ1 -> (2E)-Nonadecenoyl Coenzyme A + H2O | cytoplasm | - | Higd2a | -
Very-Long-Chain (3R)-3-Hydroxyacyl Coenzyme A Dehydratase | 3-Hydroxynonadecanoyl Coenzyme A + 5.52187e-06 prot_A2AQ81 -> (2E)-Nonadecenoyl Coenzyme A + H2O | cytoplasm | - | Hacd1 | -
Very-Long-Chain (3R)-3-Hydroxyacyl Coenzyme A Dehydratase | 3-Hydroxynonadecanoyl Coenzyme A + 8.04817e-06 prot_A2AKM2 -> (2E)-Nonadecenoyl Coenzyme A + H2O | cytoplasm | - | Hacd4 | -
Very-Long-Chain (3R)-3-Hydroxyacyl Coenzyme A Dehydratase | 3-Hydroxynonadecanoyl Coenzyme A + 8.39303e-06 prot_Q9D3B1 -> (2E)-Nonadecenoyl Coenzyme A + H2O | cytoplasm | - | Hacd2 | -
Very-Long-Chain 3-Oxoacyl Coenzyme A Synthase | H+ + Heptadecanoyl Coenzyme A + Malonyl Coenzyme A + 0.330225 prot_Q4V9V3 -> 3-Oxononadecanoyl Coenzyme A + CO2 + CoA | cytoplasm | - | Elovl1 | -
Very-Long-Chain 3-Oxoacyl Coenzyme A Synthase | H+ + Heptadecanoyl Coenzyme A + Malonyl Coenzyme A + 3.98932 prot_V9GXI2 -> 3-Oxononadecanoyl Coenzyme A + CO2 + CoA | cytoplasm | - | Elovl4 | -
Very-Long-Chain 3-Oxoacyl Coenzyme A Synthase | H+ + Heptadecanoyl Coenzyme A + Malonyl Coenzyme A + 1.28388 prot_A0A498WFQ4 -> 3-Oxononadecanoyl Coenzyme A + CO2 + CoA | cytoplasm | - | Elovl3 | -
Very-Long-Chain 3-Oxoacyl Coenzyme A Synthase | H+ + Heptadecanoyl Coenzyme A + Malonyl Coenzyme A + 24.4215 prot_Q9D2Y9 -> 3-Oxononadecanoyl Coenzyme A + CO2 + CoA | cytoplasm | - | Elovl7 | -
Very-Long-Chain 3-Oxoacyl Coenzyme A Synthase | H+ + Heptadecanoyl Coenzyme A + Malonyl Coenzyme A + 57.8308 prot_A0A0G2JGX5 -> 3-Oxononadecanoyl Coenzyme A + CO2 + CoA | cytoplasm | - | Elovl6 | -
Very-Long-Chain 3-Oxoacyl Coenzyme A Synthase | H+ + Heptadecanoyl Coenzyme A + Malonyl Coenzyme A + 0.643677 prot_A0A0R4J1P7 -> 3-Oxononadecanoyl Coenzyme A + CO2 + CoA | cytoplasm | - | Elovl2 | -
Stearoyl Coenzyme A 9-Desaturase | H+ + Heptadecanoyl Coenzyme A + NADPH + Oxygen + 10428.4 prot_P13516 -> 10Z-Heptadecenoyl Coenzyme A + 2 H2O + NADP+ | cytoplasm | - | Scd1 | -
Stearoyl Coenzyme A 9-Desaturase | H+ + Heptadecanoyl Coenzyme A + NADPH + Oxygen -> 10Z-Heptadecenoyl Coenzyme A + 2 H2O + NADP+ | cytoplasm | - | Gm8091 | -
Stearoyl Coenzyme A 9-Desaturase | H+ + Heptadecanoyl Coenzyme A + NADPH + Oxygen + 10428.4 prot_P13516 -> 9Z-Heptadecenoyl Coenzyme A + 2 H2O + NADP+ | cytoplasm | - | Scd1 | -
Stearoyl Coenzyme A 9-Desaturase | H+ + Heptadecanoyl Coenzyme A + NADPH + Oxygen -> 9Z-Heptadecenoyl Coenzyme A + 2 H2O + NADP+ | cytoplasm | - | Gm8091 | -
Linoleoyl Coenzyme A, Ferrocytochrome B5:Oxygen Oxidoreductase (6, 7 Cis-Dehydrogenating) | H+ + Linoleic Coenzyme A + NADPH + Oxygen + 377.305 prot_F2WWK5 -> 2 H2O + Gamma-Linolenoyl Coenzyme A + NADP+ | cytoplasm | - | Fads2 | -
Linoleoyl Coenzyme A, Ferrocytochrome B5:Oxygen Oxidoreductase (6, 7 Cis-Dehydrogenating) | H+ + Linoleic Coenzyme A + NADPH + Oxygen + 0.340733 prot_A0A494BAD7 -> 2 H2O + Gamma-Linolenoyl Coenzyme A + NADP+ | cytoplasm | - | Fads1 | -
Linoleoyl Coenzyme A, Ferrocytochrome B5:Oxygen Oxidoreductase (6, 7 Cis-Dehydrogenating) | H+ + Linoleic Coenzyme A + NADPH + Oxygen + 8.27417 prot_Q3T9H9 -> 2 H2O + Gamma-Linolenoyl Coenzyme A + NADP+ | cytoplasm | - | Fads3 | -
HMR 2374 | 3-Oxo-Dihomo-Gama-Linolenoyl Coenzyme A + H+ + NADPH + 0.912804 prot_standard -> 3(S)-Hydroxy-Dihomo-Gama-Linolenoyl Coenzyme A + NADP+ | cytoplasm | - | - | -
HMR 2376 | 3(S)-Hydroxy-Dihomo-Gama-Linolenoyl Coenzyme A + 0.912804 prot_standard -> Trans-2-Cis,Cis,Cis-8,11,14-Eicosatetraenoyl Coenzyme A + H2O | cytoplasm | - | - | -
HMR 2391 | 2E,7Z,10Z,13Z,16Z-Docosapentaenoyl Coenzyme A + H+ + NADPH + 0.912804 prot_standard -> Adrenoyl Coenzyme A + NADP+ | cytoplasm | - | - | -
HMR 2403 | H+ + NADPH + Oxygen + 0.912804 prot_standard + (9Z,12Z,15Z,18Z)-Tetracosatetraenoyl Coenzyme A -> 2 H2O + NADP+ + Tetracosa-6,9,12,15,18-All-Cis-Pentaenoyl Coenzyme A | cytoplasm | - | - | -
HMR 2472 | H+ + Alpha-Linolenoyl Coenzyme A + NADPH + Oxygen + 377.305 prot_F2WWK5 -> 2 H2O + NADP+ + Stearidonoyl Coenzyme A | cytoplasm | - | Fads2 | -
HMR 2472 | H+ + Alpha-Linolenoyl Coenzyme A + NADPH + Oxygen + 0.340733 prot_A0A494BAD7 -> 2 H2O + NADP+ + Stearidonoyl Coenzyme A | cytoplasm | - | Fads1 | -
HMR 2472 | H+ + Alpha-Linolenoyl Coenzyme A + NADPH + Oxygen + 10.5786 prot_Q3T9H9 -> 2 H2O + NADP+ + Stearidonoyl Coenzyme A | cytoplasm | - | Fads3 | -
Very-Long-Chain 3-Oxoacyl Coenzyme A Synthase | H+ + Alpha-Linolenoyl Coenzyme A + Malonyl Coenzyme A + 0.533462 prot_D3Z136 -> 3-Oxoeicosa-Cis,Cis,Cis-11,14,17-Trienoyl Coenzyme A + CO2 + CoA | cytoplasm | - | Elovl5 | -
Very-Long-Chain 3-Oxoacyl Coenzyme A Reductase | 3-Oxoeicosa-Cis,Cis,Cis-11,14,17-Trienoyl Coenzyme A + H+ + NADPH + 0.767342 prot_O70503 -> (3S)-Hydroxy-Eicosa-Cis,Cis,Cis-11,14,17-Trienoyl Coenzyme A + NADP+ | cytoplasm | - | Hsd17b12 | -
Very-Long-Chain (3R)-3-Hydroxyacyl Coenzyme A Dehydratase | (3S)-Hydroxy-Eicosa-Cis,Cis,Cis-11,14,17-Trienoyl Coenzyme A + 1.27456e-05 prot_Q8K2C9 -> Trans,Cis,Cis,Cis-2,11,14,17-Eicosatetraenoyl Coenzyme A + H2O | cytoplasm | - | Hacd3 | -
Very-Long-Chain Enoyl Coenzyme A Reductase | Trans,Cis,Cis,Cis-2,11,14,17-Eicosatetraenoyl Coenzyme A + H+ + NADPH + 196.451 prot_Q14C44 -> 11Z,14Z,17Z-Eicosatrienoyl Coenzyme A + NADP+ | cytoplasm | - | Tecr | -
Very-Long-Chain Enoyl Coenzyme A Reductase | Trans,Cis,Cis,Cis-2,11,14,17-Eicosatetraenoyl Coenzyme A + H+ + NADPH + 17.0749 prot_F6V7S2 -> 11Z,14Z,17Z-Eicosatrienoyl Coenzyme A + NADP+ | cytoplasm | - | Tecrl | -
Very-Long-Chain (3R)-3-Hydroxyacyl Coenzyme A Dehydratase | (3S)-Hydroxy-Eicosa-Cis,Cis,Cis-11,14,17-Trienoyl Coenzyme A + 3.35934e-06 prot_Q9CQJ1 -> Trans,Cis,Cis,Cis-2,11,14,17-Eicosatetraenoyl Coenzyme A + H2O | cytoplasm | - | Higd2a | -
Very-Long-Chain (3R)-3-Hydroxyacyl Coenzyme A Dehydratase | (3S)-Hydroxy-Eicosa-Cis,Cis,Cis-11,14,17-Trienoyl Coenzyme A + 5.52187e-06 prot_A2AQ81 -> Trans,Cis,Cis,Cis-2,11,14,17-Eicosatetraenoyl Coenzyme A + H2O | cytoplasm | - | Hacd1 | -
Very-Long-Chain (3R)-3-Hydroxyacyl Coenzyme A Dehydratase | (3S)-Hydroxy-Eicosa-Cis,Cis,Cis-11,14,17-Trienoyl Coenzyme A + 8.04817e-06 prot_A2AKM2 -> Trans,Cis,Cis,Cis-2,11,14,17-Eicosatetraenoyl Coenzyme A + H2O | cytoplasm | - | Hacd4 | -
Very-Long-Chain (3R)-3-Hydroxyacyl Coenzyme A Dehydratase | (3S)-Hydroxy-Eicosa-Cis,Cis,Cis-11,14,17-Trienoyl Coenzyme A + 8.39303e-06 prot_Q9D3B1 -> Trans,Cis,Cis,Cis-2,11,14,17-Eicosatetraenoyl Coenzyme A + H2O | cytoplasm | - | Hacd2 | -
Very-Long-Chain 3-Oxoacyl Coenzyme A Synthase | H+ + Alpha-Linolenoyl Coenzyme A + Malonyl Coenzyme A + 0.330225 prot_Q4V9V3 -> 3-Oxoeicosa-Cis,Cis,Cis-11,14,17-Trienoyl Coenzyme A + CO2 + CoA | cytoplasm | - | Elovl1 | -
Very-Long-Chain 3-Oxoacyl Coenzyme A Synthase | H+ + Alpha-Linolenoyl Coenzyme A + Malonyl Coenzyme A + 5.88914 prot_V9GXI2 -> 3-Oxoeicosa-Cis,Cis,Cis-11,14,17-Trienoyl Coenzyme A + CO2 + CoA | cytoplasm | - | Elovl4 | -
Very-Long-Chain 3-Oxoacyl Coenzyme A Synthase | H+ + Alpha-Linolenoyl Coenzyme A + Malonyl Coenzyme A + 1.28388 prot_A0A498WFQ4 -> 3-Oxoeicosa-Cis,Cis,Cis-11,14,17-Trienoyl Coenzyme A + CO2 + CoA | cytoplasm | - | Elovl3 | -
Very-Long-Chain 3-Oxoacyl Coenzyme A Synthase | H+ + Alpha-Linolenoyl Coenzyme A + Malonyl Coenzyme A + 49.8912 prot_Q9D2Y9 -> 3-Oxoeicosa-Cis,Cis,Cis-11,14,17-Trienoyl Coenzyme A + CO2 + CoA | cytoplasm | - | Elovl7 | -
Very-Long-Chain 3-Oxoacyl Coenzyme A Synthase | H+ + Alpha-Linolenoyl Coenzyme A + Malonyl Coenzyme A + 126.465 prot_A0A0G2JGX5 -> 3-Oxoeicosa-Cis,Cis,Cis-11,14,17-Trienoyl Coenzyme A + CO2 + CoA | cytoplasm | - | Elovl6 | -
Very-Long-Chain 3-Oxoacyl Coenzyme A Synthase | H+ + Alpha-Linolenoyl Coenzyme A + Malonyl Coenzyme A + 1.59537 prot_A0A0R4J1P7 -> 3-Oxoeicosa-Cis,Cis,Cis-11,14,17-Trienoyl Coenzyme A + CO2 + CoA | cytoplasm | - | Elovl2 | -
Prostaglandin-Endoperoxide Synthase | H+ + NADPH + 2 Oxygen + 0.00363418 prot_Q05769 + Timnodonic Acid C20:5, N-3 -> Prostaglandin H3 + H2O + NADP+ | cytoplasm | - | Ptgs2 | -
Prostaglandin-Endoperoxide Synthase | H+ + NADPH + 2 Oxygen + 0.0036357 prot_P22437 + Timnodonic Acid C20:5, N-3 -> Prostaglandin H3 + H2O + NADP+ | cytoplasm | - | Ptgs1 | -
Prostaglandin-Endoperoxide Synthase | H+ + NADPH + 2 Oxygen + 8.67019 prot_Q9D1E6 + Timnodonic Acid C20:5, N-3 -> Prostaglandin H3 + H2O + NADP+ | cytoplasm | - | Tbcb | -
Long-Chain-Fatty-Acid Coenzyme A Ligase | ATP [endoplasmic_reticulum] + CoA [endoplasmic_reticulum] + Dodecanoic Acid [endoplasmic_reticulum] + 1.50764 prot_Q9QUJ7 [cytoplasm] -> AMP [endoplasmic_reticulum] + Lauroyl Coenzyme A [endoplasmic_reticulum] + Diphosphate [endoplasmic_reticulum] | several | - | Acsl4 | -
Long-Chain-Fatty-Acid Coenzyme A Ligase | ATP [endoplasmic_reticulum] + CoA [endoplasmic_reticulum] + Dodecanoic Acid [endoplasmic_reticulum] + 386.645 prot_D3YZ56 [cytoplasm] -> AMP [endoplasmic_reticulum] + Lauroyl Coenzyme A [endoplasmic_reticulum] + Diphosphate [endoplasmic_reticulum] | several | - | Acsbg1 | -
Long-Chain-Fatty-Acid Coenzyme A Ligase | ATP [endoplasmic_reticulum] + CoA [endoplasmic_reticulum] + Dodecanoic Acid [endoplasmic_reticulum] + 14.3669 prot_D3Z4I4 [cytoplasm] -> AMP [endoplasmic_reticulum] + Lauroyl Coenzyme A [endoplasmic_reticulum] + Diphosphate [endoplasmic_reticulum] | several | - | Acsl3 | -
Long-Chain-Fatty-Acid Coenzyme A Ligase | ATP [endoplasmic_reticulum] + CoA [endoplasmic_reticulum] + Dodecanoic Acid [endoplasmic_reticulum] + 13.8719 prot_Q2XU92 [cytoplasm] -> AMP [endoplasmic_reticulum] + Lauroyl Coenzyme A [endoplasmic_reticulum] + Diphosphate [endoplasmic_reticulum] | several | - | Acsbg2 | -
Long-Chain-Fatty-Acid Coenzyme A Ligase | ATP [endoplasmic_reticulum] + CoA [endoplasmic_reticulum] + Dodecanoic Acid [endoplasmic_reticulum] + 5.5421 prot_O35488 [cytoplasm] -> AMP [endoplasmic_reticulum] + Lauroyl Coenzyme A [endoplasmic_reticulum] + Diphosphate [endoplasmic_reticulum] | several | - | Slc27a2 | -
Long-Chain-Fatty-Acid Coenzyme A Ligase | ATP [endoplasmic_reticulum] + CoA [endoplasmic_reticulum] + Dodecanoic Acid [endoplasmic_reticulum] + 0.00151309 prot_A0A1B0GRS8 [cytoplasm] -> AMP [endoplasmic_reticulum] + Lauroyl Coenzyme A [endoplasmic_reticulum] + Diphosphate [endoplasmic_reticulum] | several | - | Acsl1 | -
Long-Chain-Fatty-Acid Coenzyme A Ligase | ATP [endoplasmic_reticulum] + CoA [endoplasmic_reticulum] + Dodecanoic Acid [endoplasmic_reticulum] + 9.34967 prot_B1ARG5 [cytoplasm] -> AMP [endoplasmic_reticulum] + Lauroyl Coenzyme A [endoplasmic_reticulum] + Diphosphate [endoplasmic_reticulum] | several | - | Acsl6 | -
Long-Chain-Fatty-Acid Coenzyme A Ligase | ATP [endoplasmic_reticulum] + CoA [endoplasmic_reticulum] + Dodecanoic Acid [endoplasmic_reticulum] + 2457.99 prot_A0A286YCF3 [cytoplasm] -> AMP [endoplasmic_reticulum] + Lauroyl Coenzyme A [endoplasmic_reticulum] + Diphosphate [endoplasmic_reticulum] | several | - | Acsl5 | -
Long-Chain-Fatty-Acid Coenzyme A Ligase | Tridecanoic Acid [endoplasmic_reticulum] + ATP [endoplasmic_reticulum] + CoA [endoplasmic_reticulum] + 1.50764 prot_Q9QUJ7 [cytoplasm] -> Tridecanoyl Coenzyme A [endoplasmic_reticulum] + AMP [endoplasmic_reticulum] + Diphosphate [endoplasmic_reticulum] | several | - | Acsl4 | -
Long-Chain-Fatty-Acid Coenzyme A Ligase | Tridecanoic Acid [endoplasmic_reticulum] + ATP [endoplasmic_reticulum] + CoA [endoplasmic_reticulum] + 386.645 prot_D3YZ56 [cytoplasm] -> Tridecanoyl Coenzyme A [endoplasmic_reticulum] + AMP [endoplasmic_reticulum] + Diphosphate [endoplasmic_reticulum] | several | - | Acsbg1 | -
Long-Chain-Fatty-Acid Coenzyme A Ligase | Tridecanoic Acid [endoplasmic_reticulum] + ATP [endoplasmic_reticulum] + CoA [endoplasmic_reticulum] + 14.3669 prot_D3Z4I4 [cytoplasm] -> Tridecanoyl Coenzyme A [endoplasmic_reticulum] + AMP [endoplasmic_reticulum] + Diphosphate [endoplasmic_reticulum] | several | - | Acsl3 | -
Long-Chain-Fatty-Acid Coenzyme A Ligase | Tridecanoic Acid [endoplasmic_reticulum] + ATP [endoplasmic_reticulum] + CoA [endoplasmic_reticulum] + 13.64 prot_Q2XU92 [cytoplasm] -> Tridecanoyl Coenzyme A [endoplasmic_reticulum] + AMP [endoplasmic_reticulum] + Diphosphate [endoplasmic_reticulum] | several | - | Acsbg2 | -
Long-Chain-Fatty-Acid Coenzyme A Ligase | Tridecanoic Acid [endoplasmic_reticulum] + ATP [endoplasmic_reticulum] + CoA [endoplasmic_reticulum] + 5.5421 prot_O35488 [cytoplasm] -> Tridecanoyl Coenzyme A [endoplasmic_reticulum] + AMP [endoplasmic_reticulum] + Diphosphate [endoplasmic_reticulum] | several | - | Slc27a2 | -
Long-Chain-Fatty-Acid Coenzyme A Ligase | Tridecanoic Acid [endoplasmic_reticulum] + ATP [endoplasmic_reticulum] + CoA [endoplasmic_reticulum] + 0.00151309 prot_A0A1B0GRS8 [cytoplasm] -> Tridecanoyl Coenzyme A [endoplasmic_reticulum] + AMP [endoplasmic_reticulum] + Diphosphate [endoplasmic_reticulum] | several | - | Acsl1 | -
Long-Chain-Fatty-Acid Coenzyme A Ligase | Tridecanoic Acid [endoplasmic_reticulum] + ATP [endoplasmic_reticulum] + CoA [endoplasmic_reticulum] + 9.34967 prot_B1ARG5 [cytoplasm] -> Tridecanoyl Coenzyme A [endoplasmic_reticulum] + AMP [endoplasmic_reticulum] + Diphosphate [endoplasmic_reticulum] | several | - | Acsl6 | -
Long-Chain-Fatty-Acid Coenzyme A Ligase | Tridecanoic Acid [endoplasmic_reticulum] + ATP [endoplasmic_reticulum] + CoA [endoplasmic_reticulum] + 2457.99 prot_A0A286YCF3 [cytoplasm] -> Tridecanoyl Coenzyme A [endoplasmic_reticulum] + AMP [endoplasmic_reticulum] + Diphosphate [endoplasmic_reticulum] | several | - | Acsl5 | -
Long-Chain-Fatty-Acid Coenzyme A Ligase | ATP [endoplasmic_reticulum] + CoA [endoplasmic_reticulum] + 1.50764 prot_Q9QUJ7 [cytoplasm] + Tetradecanoic Acid [endoplasmic_reticulum] -> AMP [endoplasmic_reticulum] + Diphosphate [endoplasmic_reticulum] + Myristoyl Coenzyme A [endoplasmic_reticulum] | several | - | Acsl4 | -
Long-Chain-Fatty-Acid Coenzyme A Ligase | ATP [endoplasmic_reticulum] + CoA [endoplasmic_reticulum] + 386.645 prot_D3YZ56 [cytoplasm] + Tetradecanoic Acid [endoplasmic_reticulum] -> AMP [endoplasmic_reticulum] + Diphosphate [endoplasmic_reticulum] + Myristoyl Coenzyme A [endoplasmic_reticulum] | several | - | Acsbg1 | -
Long-Chain-Fatty-Acid Coenzyme A Ligase | ATP [endoplasmic_reticulum] + CoA [endoplasmic_reticulum] + 14.3669 prot_D3Z4I4 [cytoplasm] + Tetradecanoic Acid [endoplasmic_reticulum] -> AMP [endoplasmic_reticulum] + Diphosphate [endoplasmic_reticulum] + Myristoyl Coenzyme A [endoplasmic_reticulum] | several | - | Acsl3 | -
Long-Chain-Fatty-Acid Coenzyme A Ligase | ATP [endoplasmic_reticulum] + CoA [endoplasmic_reticulum] + 13.1483 prot_Q2XU92 [cytoplasm] + Tetradecanoic Acid [endoplasmic_reticulum] -> AMP [endoplasmic_reticulum] + Diphosphate [endoplasmic_reticulum] + Myristoyl Coenzyme A [endoplasmic_reticulum] | several | - | Acsbg2 | -
Long-Chain-Fatty-Acid Coenzyme A Ligase | ATP [endoplasmic_reticulum] + CoA [endoplasmic_reticulum] + 5.5421 prot_O35488 [cytoplasm] + Tetradecanoic Acid [endoplasmic_reticulum] -> AMP [endoplasmic_reticulum] + Diphosphate [endoplasmic_reticulum] + Myristoyl Coenzyme A [endoplasmic_reticulum] | several | - | Slc27a2 | -
Long-Chain-Fatty-Acid Coenzyme A Ligase | ATP [endoplasmic_reticulum] + CoA [endoplasmic_reticulum] + 0.00151309 prot_A0A1B0GRS8 [cytoplasm] + Tetradecanoic Acid [endoplasmic_reticulum] -> AMP [endoplasmic_reticulum] + Diphosphate [endoplasmic_reticulum] + Myristoyl Coenzyme A [endoplasmic_reticulum] | several | - | Acsl1 | -
Long-Chain-Fatty-Acid Coenzyme A Ligase | ATP [endoplasmic_reticulum] + CoA [endoplasmic_reticulum] + 9.34967 prot_B1ARG5 [cytoplasm] + Tetradecanoic Acid [endoplasmic_reticulum] -> AMP [endoplasmic_reticulum] + Diphosphate [endoplasmic_reticulum] + Myristoyl Coenzyme A [endoplasmic_reticulum] | several | - | Acsl6 | -
Long-Chain-Fatty-Acid Coenzyme A Ligase | ATP [endoplasmic_reticulum] + CoA [endoplasmic_reticulum] + 2457.99 prot_A0A286YCF3 [cytoplasm] + Tetradecanoic Acid [endoplasmic_reticulum] -> AMP [endoplasmic_reticulum] + Diphosphate [endoplasmic_reticulum] + Myristoyl Coenzyme A [endoplasmic_reticulum] | several | - | Acsl5 | -
Long-Chain-Fatty-Acid Coenzyme A Ligase | 5Z-Tetradecenoic Acid [endoplasmic_reticulum] + ATP [endoplasmic_reticulum] + CoA [endoplasmic_reticulum] + 1.50764 prot_Q9QUJ7 [cytoplasm] -> 5Z-Tetradecenoyl Coenzyme A [endoplasmic_reticulum] + AMP [endoplasmic_reticulum] + Diphosphate [endoplasmic_reticulum] | several | - | Acsl4 | -
Long-Chain-Fatty-Acid Coenzyme A Ligase | 5Z-Tetradecenoic Acid [endoplasmic_reticulum] + ATP [endoplasmic_reticulum] + CoA [endoplasmic_reticulum] + 386.645 prot_D3YZ56 [cytoplasm] -> 5Z-Tetradecenoyl Coenzyme A [endoplasmic_reticulum] + AMP [endoplasmic_reticulum] + Diphosphate [endoplasmic_reticulum] | several | - | Acsbg1 | -
Long-Chain-Fatty-Acid Coenzyme A Ligase | 5Z-Tetradecenoic Acid [endoplasmic_reticulum] + ATP [endoplasmic_reticulum] + CoA [endoplasmic_reticulum] + 14.3669 prot_D3Z4I4 [cytoplasm] -> 5Z-Tetradecenoyl Coenzyme A [endoplasmic_reticulum] + AMP [endoplasmic_reticulum] + Diphosphate [endoplasmic_reticulum] | several | - | Acsl3 | -
Long-Chain-Fatty-Acid Coenzyme A Ligase | 5Z-Tetradecenoic Acid [endoplasmic_reticulum] + ATP [endoplasmic_reticulum] + CoA [endoplasmic_reticulum] + 8.90564 prot_Q2XU92 [cytoplasm] -> 5Z-Tetradecenoyl Coenzyme A [endoplasmic_reticulum] + AMP [endoplasmic_reticulum] + Diphosphate [endoplasmic_reticulum] | several | - | Acsbg2 | -
Long-Chain-Fatty-Acid Coenzyme A Ligase | 5Z-Tetradecenoic Acid [endoplasmic_reticulum] + ATP [endoplasmic_reticulum] + CoA [endoplasmic_reticulum] + 5.5421 prot_O35488 [cytoplasm] -> 5Z-Tetradecenoyl Coenzyme A [endoplasmic_reticulum] + AMP [endoplasmic_reticulum] + Diphosphate [endoplasmic_reticulum] | several | - | Slc27a2 | -
Long-Chain-Fatty-Acid Coenzyme A Ligase | 5Z-Tetradecenoic Acid [endoplasmic_reticulum] + ATP [endoplasmic_reticulum] + CoA [endoplasmic_reticulum] + 0.00151309 prot_A0A1B0GRS8 [cytoplasm] -> 5Z-Tetradecenoyl Coenzyme A [endoplasmic_reticulum] + AMP [endoplasmic_reticulum] + Diphosphate [endoplasmic_reticulum] | several | - | Acsl1 | -
Long-Chain-Fatty-Acid Coenzyme A Ligase | 5Z-Tetradecenoic Acid [endoplasmic_reticulum] + ATP [endoplasmic_reticulum] + CoA [endoplasmic_reticulum] + 9.34967 prot_B1ARG5 [cytoplasm] -> 5Z-Tetradecenoyl Coenzyme A [endoplasmic_reticulum] + AMP [endoplasmic_reticulum] + Diphosphate [endoplasmic_reticulum] | several | - | Acsl6 | -
Long-Chain-Fatty-Acid Coenzyme A Ligase | 5Z-Tetradecenoic Acid [endoplasmic_reticulum] + ATP [endoplasmic_reticulum] + CoA [endoplasmic_reticulum] + 2457.99 prot_A0A286YCF3 [cytoplasm] -> 5Z-Tetradecenoyl Coenzyme A [endoplasmic_reticulum] + AMP [endoplasmic_reticulum] + Diphosphate [endoplasmic_reticulum] | several | - | Acsl5 | -
Long-Chain-Fatty-Acid Coenzyme A Ligase | ATP [endoplasmic_reticulum] + CoA [endoplasmic_reticulum] + 1.50764 prot_Q9QUJ7 [cytoplasm] + 9E-Tetradecenoic Acid (N-C14:1) [endoplasmic_reticulum] -> 9E-Tetradecenoyl Coenzyme A [endoplasmic_reticulum] + AMP [endoplasmic_reticulum] + Diphosphate [endoplasmic_reticulum] | several | - | Acsl4 | -
Long-Chain-Fatty-Acid Coenzyme A Ligase | ATP [endoplasmic_reticulum] + CoA [endoplasmic_reticulum] + 386.645 prot_D3YZ56 [cytoplasm] + 9E-Tetradecenoic Acid (N-C14:1) [endoplasmic_reticulum] -> 9E-Tetradecenoyl Coenzyme A [endoplasmic_reticulum] + AMP [endoplasmic_reticulum] + Diphosphate [endoplasmic_reticulum] | several | - | Acsbg1 | -
Long-Chain-Fatty-Acid Coenzyme A Ligase | ATP [endoplasmic_reticulum] + CoA [endoplasmic_reticulum] + 14.3669 prot_D3Z4I4 [cytoplasm] + 9E-Tetradecenoic Acid (N-C14:1) [endoplasmic_reticulum] -> 9E-Tetradecenoyl Coenzyme A [endoplasmic_reticulum] + AMP [endoplasmic_reticulum] + Diphosphate [endoplasmic_reticulum] | several | - | Acsl3 | -
Long-Chain-Fatty-Acid Coenzyme A Ligase | ATP [endoplasmic_reticulum] + CoA [endoplasmic_reticulum] + 18.044 prot_Q2XU92 [cytoplasm] + 9E-Tetradecenoic Acid (N-C14:1) [endoplasmic_reticulum] -> 9E-Tetradecenoyl Coenzyme A [endoplasmic_reticulum] + AMP [endoplasmic_reticulum] + Diphosphate [endoplasmic_reticulum] | several | - | Acsbg2 | -
Long-Chain-Fatty-Acid Coenzyme A Ligase | ATP [endoplasmic_reticulum] + CoA [endoplasmic_reticulum] + 5.5421 prot_O35488 [cytoplasm] + 9E-Tetradecenoic Acid (N-C14:1) [endoplasmic_reticulum] -> 9E-Tetradecenoyl Coenzyme A [endoplasmic_reticulum] + AMP [endoplasmic_reticulum] + Diphosphate [endoplasmic_reticulum] | several | - | Slc27a2 | -
Long-Chain-Fatty-Acid Coenzyme A Ligase | ATP [endoplasmic_reticulum] + CoA [endoplasmic_reticulum] + 0.00151309 prot_A0A1B0GRS8 [cytoplasm] + 9E-Tetradecenoic Acid (N-C14:1) [endoplasmic_reticulum] -> 9E-Tetradecenoyl Coenzyme A [endoplasmic_reticulum] + AMP [endoplasmic_reticulum] + Diphosphate [endoplasmic_reticulum] | several | - | Acsl1 | -
Long-Chain-Fatty-Acid Coenzyme A Ligase | ATP [endoplasmic_reticulum] + CoA [endoplasmic_reticulum] + 9.34967 prot_B1ARG5 [cytoplasm] + 9E-Tetradecenoic Acid (N-C14:1) [endoplasmic_reticulum] -> 9E-Tetradecenoyl Coenzyme A [endoplasmic_reticulum] + AMP [endoplasmic_reticulum] + Diphosphate [endoplasmic_reticulum] | several | - | Acsl6 | -
Long-Chain-Fatty-Acid Coenzyme A Ligase | ATP [endoplasmic_reticulum] + CoA [endoplasmic_reticulum] + 2457.99 prot_A0A286YCF3 [cytoplasm] + 9E-Tetradecenoic Acid (N-C14:1) [endoplasmic_reticulum] -> 9E-Tetradecenoyl Coenzyme A [endoplasmic_reticulum] + AMP [endoplasmic_reticulum] + Diphosphate [endoplasmic_reticulum] | several | - | Acsl5 | -
Long-Chain-Fatty-Acid Coenzyme A Ligase | 7Z-Tetradecenoic Acid [endoplasmic_reticulum] + ATP [endoplasmic_reticulum] + CoA [endoplasmic_reticulum] + 1.50764 prot_Q9QUJ7 [cytoplasm] -> Cis-Myrist-7-Enoyl Coenzyme A [endoplasmic_reticulum] + AMP [endoplasmic_reticulum] + Diphosphate [endoplasmic_reticulum] | several | - | Acsl4 | -
Long-Chain-Fatty-Acid Coenzyme A Ligase | 7Z-Tetradecenoic Acid [endoplasmic_reticulum] + ATP [endoplasmic_reticulum] + CoA [endoplasmic_reticulum] + 386.645 prot_D3YZ56 [cytoplasm] -> Cis-Myrist-7-Enoyl Coenzyme A [endoplasmic_reticulum] + AMP [endoplasmic_reticulum] + Diphosphate [endoplasmic_reticulum] | several | - | Acsbg1 | -
Long-Chain-Fatty-Acid Coenzyme A Ligase | 7Z-Tetradecenoic Acid [endoplasmic_reticulum] + ATP [endoplasmic_reticulum] + CoA [endoplasmic_reticulum] + 14.3669 prot_D3Z4I4 [cytoplasm] -> Cis-Myrist-7-Enoyl Coenzyme A [endoplasmic_reticulum] + AMP [endoplasmic_reticulum] + Diphosphate [endoplasmic_reticulum] | several | - | Acsl3 | -
Long-Chain-Fatty-Acid Coenzyme A Ligase | 7Z-Tetradecenoic Acid [endoplasmic_reticulum] + ATP [endoplasmic_reticulum] + CoA [endoplasmic_reticulum] + 8.98588 prot_Q2XU92 [cytoplasm] -> Cis-Myrist-7-Enoyl Coenzyme A [endoplasmic_reticulum] + AMP [endoplasmic_reticulum] + Diphosphate [endoplasmic_reticulum] | several | - | Acsbg2 | -
Long-Chain-Fatty-Acid Coenzyme A Ligase | 7Z-Tetradecenoic Acid [endoplasmic_reticulum] + ATP [endoplasmic_reticulum] + CoA [endoplasmic_reticulum] + 5.5421 prot_O35488 [cytoplasm] -> Cis-Myrist-7-Enoyl Coenzyme A [endoplasmic_reticulum] + AMP [endoplasmic_reticulum] + Diphosphate [endoplasmic_reticulum] | several | - | Slc27a2 | -
Long-Chain-Fatty-Acid Coenzyme A Ligase | 7Z-Tetradecenoic Acid [endoplasmic_reticulum] + ATP [endoplasmic_reticulum] + CoA [endoplasmic_reticulum] + 0.00151309 prot_A0A1B0GRS8 [cytoplasm] -> Cis-Myrist-7-Enoyl Coenzyme A [endoplasmic_reticulum] + AMP [endoplasmic_reticulum] + Diphosphate [endoplasmic_reticulum] | several | - | Acsl1 | -
Long-Chain-Fatty-Acid Coenzyme A Ligase | 7Z-Tetradecenoic Acid [endoplasmic_reticulum] + ATP [endoplasmic_reticulum] + CoA [endoplasmic_reticulum] + 9.34967 prot_B1ARG5 [cytoplasm] -> Cis-Myrist-7-Enoyl Coenzyme A [endoplasmic_reticulum] + AMP [endoplasmic_reticulum] + Diphosphate [endoplasmic_reticulum] | several | - | Acsl6 | -
Long-Chain-Fatty-Acid Coenzyme A Ligase | 7Z-Tetradecenoic Acid [endoplasmic_reticulum] + ATP [endoplasmic_reticulum] + CoA [endoplasmic_reticulum] + 2457.99 prot_A0A286YCF3 [cytoplasm] -> Cis-Myrist-7-Enoyl Coenzyme A [endoplasmic_reticulum] + AMP [endoplasmic_reticulum] + Diphosphate [endoplasmic_reticulum] | several | - | Acsl5 | -
Long-Chain-Fatty-Acid Coenzyme A Ligase | ATP [endoplasmic_reticulum] + CoA [endoplasmic_reticulum] + 1.50764 prot_Q9QUJ7 [cytoplasm] + Pentadecanoic Acid [endoplasmic_reticulum] -> AMP [endoplasmic_reticulum] + Diphosphate [endoplasmic_reticulum] + Pentadecanoyl Coenzyme A [endoplasmic_reticulum] | several | - | Acsl4 | -
Long-Chain-Fatty-Acid Coenzyme A Ligase | ATP [endoplasmic_reticulum] + CoA [endoplasmic_reticulum] + 386.645 prot_D3YZ56 [cytoplasm] + Pentadecanoic Acid [endoplasmic_reticulum] -> AMP [endoplasmic_reticulum] + Diphosphate [endoplasmic_reticulum] + Pentadecanoyl Coenzyme A [endoplasmic_reticulum] | several | - | Acsbg1 | -
Long-Chain-Fatty-Acid Coenzyme A Ligase | ATP [endoplasmic_reticulum] + CoA [endoplasmic_reticulum] + 14.3669 prot_D3Z4I4 [cytoplasm] + Pentadecanoic Acid [endoplasmic_reticulum] -> AMP [endoplasmic_reticulum] + Diphosphate [endoplasmic_reticulum] + Pentadecanoyl Coenzyme A [endoplasmic_reticulum] | several | - | Acsl3 | -
Long-Chain-Fatty-Acid Coenzyme A Ligase | ATP [endoplasmic_reticulum] + CoA [endoplasmic_reticulum] + 12.7804 prot_Q2XU92 [cytoplasm] + Pentadecanoic Acid [endoplasmic_reticulum] -> AMP [endoplasmic_reticulum] + Diphosphate [endoplasmic_reticulum] + Pentadecanoyl Coenzyme A [endoplasmic_reticulum] | several | - | Acsbg2 | -
Long-Chain-Fatty-Acid Coenzyme A Ligase | ATP [endoplasmic_reticulum] + CoA [endoplasmic_reticulum] + 5.5421 prot_O35488 [cytoplasm] + Pentadecanoic Acid [endoplasmic_reticulum] -> AMP [endoplasmic_reticulum] + Diphosphate [endoplasmic_reticulum] + Pentadecanoyl Coenzyme A [endoplasmic_reticulum] | several | - | Slc27a2 | -
Long-Chain-Fatty-Acid Coenzyme A Ligase | ATP [endoplasmic_reticulum] + CoA [endoplasmic_reticulum] + 0.00151309 prot_A0A1B0GRS8 [cytoplasm] + Pentadecanoic Acid [endoplasmic_reticulum] -> AMP [endoplasmic_reticulum] + Diphosphate [endoplasmic_reticulum] + Pentadecanoyl Coenzyme A [endoplasmic_reticulum] | several | - | Acsl1 | -
Long-Chain-Fatty-Acid Coenzyme A Ligase | ATP [endoplasmic_reticulum] + CoA [endoplasmic_reticulum] + 9.34967 prot_B1ARG5 [cytoplasm] + Pentadecanoic Acid [endoplasmic_reticulum] -> AMP [endoplasmic_reticulum] + Diphosphate [endoplasmic_reticulum] + Pentadecanoyl Coenzyme A [endoplasmic_reticulum] | several | - | Acsl6 | -
Long-Chain-Fatty-Acid Coenzyme A Ligase | ATP [endoplasmic_reticulum] + CoA [endoplasmic_reticulum] + 2457.99 prot_A0A286YCF3 [cytoplasm] + Pentadecanoic Acid [endoplasmic_reticulum] -> AMP [endoplasmic_reticulum] + Diphosphate [endoplasmic_reticulum] + Pentadecanoyl Coenzyme A [endoplasmic_reticulum] | several | - | Acsl5 | -
Long-Chain-Fatty-Acid Coenzyme A Ligase | 7Z-Hexadecenoic Acid [endoplasmic_reticulum] + ATP [endoplasmic_reticulum] + CoA [endoplasmic_reticulum] + 1.50764 prot_Q9QUJ7 [cytoplasm] -> 7Z-Hexadecenoyl Coenzyme A [endoplasmic_reticulum] + AMP [endoplasmic_reticulum] + Diphosphate [endoplasmic_reticulum] | several | - | Acsl4 | -
Long-Chain-Fatty-Acid Coenzyme A Ligase | 7Z-Hexadecenoic Acid [endoplasmic_reticulum] + ATP [endoplasmic_reticulum] + CoA [endoplasmic_reticulum] + 386.645 prot_D3YZ56 [cytoplasm] -> 7Z-Hexadecenoyl Coenzyme A [endoplasmic_reticulum] + AMP [endoplasmic_reticulum] + Diphosphate [endoplasmic_reticulum] | several | - | Acsbg1 | -
Long-Chain-Fatty-Acid Coenzyme A Ligase | 7Z-Hexadecenoic Acid [endoplasmic_reticulum] + ATP [endoplasmic_reticulum] + CoA [endoplasmic_reticulum] + 14.3669 prot_D3Z4I4 [cytoplasm] -> 7Z-Hexadecenoyl Coenzyme A [endoplasmic_reticulum] + AMP [endoplasmic_reticulum] + Diphosphate [endoplasmic_reticulum] | several | - | Acsl3 | -
Long-Chain-Fatty-Acid Coenzyme A Ligase | 7Z-Hexadecenoic Acid [endoplasmic_reticulum] + ATP [endoplasmic_reticulum] + CoA [endoplasmic_reticulum] + 8.96209 prot_Q2XU92 [cytoplasm] -> 7Z-Hexadecenoyl Coenzyme A [endoplasmic_reticulum] + AMP [endoplasmic_reticulum] + Diphosphate [endoplasmic_reticulum] | several | - | Acsbg2 | -
Long-Chain-Fatty-Acid Coenzyme A Ligase | 7Z-Hexadecenoic Acid [endoplasmic_reticulum] + ATP [endoplasmic_reticulum] + CoA [endoplasmic_reticulum] + 5.5421 prot_O35488 [cytoplasm] -> 7Z-Hexadecenoyl Coenzyme A [endoplasmic_reticulum] + AMP [endoplasmic_reticulum] + Diphosphate [endoplasmic_reticulum] | several | - | Slc27a2 | -
Long-Chain-Fatty-Acid Coenzyme A Ligase | 7Z-Hexadecenoic Acid [endoplasmic_reticulum] + ATP [endoplasmic_reticulum] + CoA [endoplasmic_reticulum] + 0.00151309 prot_A0A1B0GRS8 [cytoplasm] -> 7Z-Hexadecenoyl Coenzyme A [endoplasmic_reticulum] + AMP [endoplasmic_reticulum] + Diphosphate [endoplasmic_reticulum] | several | - | Acsl1 | -
Long-Chain-Fatty-Acid Coenzyme A Ligase | 7Z-Hexadecenoic Acid [endoplasmic_reticulum] + ATP [endoplasmic_reticulum] + CoA [endoplasmic_reticulum] + 9.34967 prot_B1ARG5 [cytoplasm] -> 7Z-Hexadecenoyl Coenzyme A [endoplasmic_reticulum] + AMP [endoplasmic_reticulum] + Diphosphate [endoplasmic_reticulum] | several | - | Acsl6 | -
Long-Chain-Fatty-Acid Coenzyme A Ligase | 7Z-Hexadecenoic Acid [endoplasmic_reticulum] + ATP [endoplasmic_reticulum] + CoA [endoplasmic_reticulum] + 2457.99 prot_A0A286YCF3 [cytoplasm] -> 7Z-Hexadecenoyl Coenzyme A [endoplasmic_reticulum] + AMP [endoplasmic_reticulum] + Diphosphate [endoplasmic_reticulum] | several | - | Acsl5 | -
Long-Chain-Fatty-Acid Coenzyme A Ligase | ATP [endoplasmic_reticulum] + CoA [endoplasmic_reticulum] + Margaric Acid [endoplasmic_reticulum] + 1.50764 prot_Q9QUJ7 [cytoplasm] -> AMP [endoplasmic_reticulum] + Heptadecanoyl Coenzyme A [endoplasmic_reticulum] + Diphosphate [endoplasmic_reticulum] | several | - | Acsl4 | -
Long-Chain-Fatty-Acid Coenzyme A Ligase | ATP [endoplasmic_reticulum] + CoA [endoplasmic_reticulum] + Margaric Acid [endoplasmic_reticulum] + 386.645 prot_D3YZ56 [cytoplasm] -> AMP [endoplasmic_reticulum] + Heptadecanoyl Coenzyme A [endoplasmic_reticulum] + Diphosphate [endoplasmic_reticulum] | several | - | Acsbg1 | -
Long-Chain-Fatty-Acid Coenzyme A Ligase | ATP [endoplasmic_reticulum] + CoA [endoplasmic_reticulum] + Margaric Acid [endoplasmic_reticulum] + 14.3669 prot_D3Z4I4 [cytoplasm] -> AMP [endoplasmic_reticulum] + Heptadecanoyl Coenzyme A [endoplasmic_reticulum] + Diphosphate [endoplasmic_reticulum] | several | - | Acsl3 | -
Long-Chain-Fatty-Acid Coenzyme A Ligase | ATP [endoplasmic_reticulum] + CoA [endoplasmic_reticulum] + Margaric Acid [endoplasmic_reticulum] + 12.1953 prot_Q2XU92 [cytoplasm] -> AMP [endoplasmic_reticulum] + Heptadecanoyl Coenzyme A [endoplasmic_reticulum] + Diphosphate [endoplasmic_reticulum] | several | - | Acsbg2 | -
Long-Chain-Fatty-Acid Coenzyme A Ligase | ATP [endoplasmic_reticulum] + CoA [endoplasmic_reticulum] + Margaric Acid [endoplasmic_reticulum] + 5.5421 prot_O35488 [cytoplasm] -> AMP [endoplasmic_reticulum] + Heptadecanoyl Coenzyme A [endoplasmic_reticulum] + Diphosphate [endoplasmic_reticulum] | several | - | Slc27a2 | -
Long-Chain-Fatty-Acid Coenzyme A Ligase | ATP [endoplasmic_reticulum] + CoA [endoplasmic_reticulum] + Margaric Acid [endoplasmic_reticulum] + 0.00151309 prot_A0A1B0GRS8 [cytoplasm] -> AMP [endoplasmic_reticulum] + Heptadecanoyl Coenzyme A [endoplasmic_reticulum] + Diphosphate [endoplasmic_reticulum] | several | - | Acsl1 | -
Long-Chain-Fatty-Acid Coenzyme A Ligase | ATP [endoplasmic_reticulum] + CoA [endoplasmic_reticulum] + Margaric Acid [endoplasmic_reticulum] + 9.34967 prot_B1ARG5 [cytoplasm] -> AMP [endoplasmic_reticulum] + Heptadecanoyl Coenzyme A [endoplasmic_reticulum] + Diphosphate [endoplasmic_reticulum] | several | - | Acsl6 | -
Long-Chain-Fatty-Acid Coenzyme A Ligase | ATP [endoplasmic_reticulum] + CoA [endoplasmic_reticulum] + Margaric Acid [endoplasmic_reticulum] + 2457.99 prot_A0A286YCF3 [cytoplasm] -> AMP [endoplasmic_reticulum] + Heptadecanoyl Coenzyme A [endoplasmic_reticulum] + Diphosphate [endoplasmic_reticulum] | several | - | Acsl5 | -

Subsystem: Fatty acid synthesis